One subsystem of AGORA2 Escherichia coli EC1864, a genome-scale metabolic model of Escherichia coli EC1864, version 2.01: 9 reactions and 11 genes.

- Fe2+ + Protoporphyrin => 2 H+ + Protoheme in the cytosol. Ferrochelatase, Cytosol, encoded by ECEC1864_RS21760.
- Farnesyl diphosphate + H2O + Protoheme => Heme O + Diphosphate in the cytosol. Heme O synthase (EC 2.5.1.-), encoded by ECEC1864_RS21990.
- L-Glutamate 1-semialdehyde <=> 5-Amino-4-oxopentanoate in the cytosol. glutamate-1-semialdehyde aminotransferase (EC 5.4.3.8), encoded by ECEC1864_RS23490.
- 2 5-Amino-4-oxopentanoate => 2 H2O + H+ + Porphobilinogen in the cytosol. Porphobilinogen Synthase (EC 4.2.1.24), encoded by ECEC1864_RS22275.
- H2O + 4 Porphobilinogen => Hydroxymethylbilane + 4 Ammonium in the cytosol. Hydroxymethylbilane Synthase (EC 2.5.1.61, 4.3.1.8), encoded by ECEC1864_RS02640.
- Hydroxymethylbilane => H2O + Uroporphyrinogen III in the cytosol. Uroporphyrinogen-Iii Synthase (EC 4.2.1.75), encoded by (WP_000026069.1 or ECEC1864_RS02645) or (ECEC1864_RS22450 or WP_001275870.1).
- 4 H+ + Uroporphyrinogen III => 4 CO2 + Coproporphyrinogen III in the cytosol. Uroporphyrinogen Decarboxylase (Uroporphyrinogen Iii) (EC 4.1.1.37), encoded by ECEC1864_RS01700.
- Coproporphyrinogen III + 2 H+ + O2 => 2 CO2 + 2 H2O + Protoporphyrinogen IX in the cytosol. Coproporphyrinogen Oxidase (O2 Required) (EC 1.3.3.3), encoded by ECEC1864_RS09435.
- UroporphyrinogenI + 4 H+ => 4 CO2 + Coproporphyrinogen I in the cytosol. uroporphyrinogen decarboxylase (uroporphyrinogen I) (EC 4.1.1.37), encoded by ECEC1864_RS01700.

Subsystem: Heme synthesis